A KEGG organism pathway
Organism: Rhodococcus sp. M8 (Prokaryotes > Bacteria > Actinomycetota > Rhodococcus)
Projected from a reference pathway through KEGG orthologs, so not all of it need apply to this organism.
Only part of this genome's gene assignments is listed here.

## Reactions
* Aminoimidazole ribotide => 4-Amino-2-methyl-5-(phosphooxymethyl)pyrimidine. Aminoimidazole ribotide + S-Adenosyl-L-methionine <=> 4-Amino-2-methyl-5-(phosphooxymethyl)pyrimidine + 5'-Deoxyadenosine + L-Methionine + Formate + CO (R03472, EC 4.1.99.17). Catalysed by phosphomethylpyrimidine synthase: thiC (ISO16_09820).
* Glycine => Iminoglycine. Glycine + Oxygen <=> Iminoglycine + Hydrogen peroxide (R07463, EC 1.4.3.19). Catalysed by glycine oxidase: thiO (ISO16_09875).
* 5-(2-Hydroxyethyl)-4-methylthiazole => 4-Methyl-5-(2-phosphooxyethyl)thiazole. ATP + 5-(2-Hydroxyethyl)-4-methylthiazole <=> ADP + 4-Methyl-5-(2-phosphooxyethyl)thiazole (R04448, EC 2.7.1.50). Catalysed by hydroxyethylthiazole kinase: thiM (ISO16_05420).

This pathway is Thiamine metabolism - Rhodococcus sp. M8.
KEGG pathway rhmm00730
Class: Metabolism > Metabolism of cofactors and vitamins

## Modules complete in this genome
* Thiamine salvage pathway, HMP/HET => TMP (M00899)
